Cardiolipin Biosynthesis CL(i-12:0/i-18:0/i-18:0/19:0) (PW551097)

Organism: Mus musculus
Category: Metabolic
Propagated by homology from PW481107

Summary:
Cardiolipin (CL) is an important component of the inner mitochondrial membrane where it constitutes about 20% of the total lipid composition. It is essential for the optimal function of numerous enzymes that are involved in mitochondrial energy metabolism (Wikipedia). Cardiolipin biosynthesis occurs mainly in the mitochondria, but there also exists an alternative synthesis route for CDP-diacylglycerol that takes place in the endoplasmic reticulum. This second route may supplement this pathway. All membrane-localized enzymes are coloured dark green in the image. First, dihydroxyacetone phosphate (or glycerone phosphate) from glycolysis is used by the cytosolic enzyme glycerol-3-phosphate dehydrogenase [NAD(+)] to synthesize sn-glycerol 3-phosphate. Second, the mitochondrial outer membrane enzyme glycerol-3-phosphate acyltransferase esterifies an acyl-group to the sn-1 position of sn-glycerol 3-phosphate to form 1-acyl-sn-glycerol 3-phosphate (lysophosphatidic acid or LPA). Third, the enzyme 1-acyl-sn-glycerol-3-phosphate acyltransferase converts LPA into phosphatidic acid (PA or 1,2-diacyl-sn-glycerol 3-phosphate) by esterifying an acyl-group to the sn-2 position of the glycerol backbone. PA is then transferred to the inner mitochondrial membrane to continue cardiolipin synthesis. Fourth, magnesium-dependent phosphatidate cytidylyltransferase catalyzes the conversion of PA into CDP-diacylglycerol. Fifth, CDP-diacylglycerol--glycerol-3-phosphate 3-phosphatidyltransferase synthesizes phosphatidylglycerophosphate (PGP). Sixth, phosphatidylglycerophosphatase and protein-tyrosine phosphatase dephosphorylates PGP to form phosphatidylglycerol (PG). Last, cardiolipin synthase catalyzes the synthesis of cardiolipin by transferring a phosphatidyl group from a second CDP-diacylglycerol to PG. It requires a divalent metal cation cofactor.

Reactions among these elements:
1. Dihydroxyacetone phosphate + NADH => Glycerol 3-phosphate + NAD; enzyme: Glycerol-3-phosphate dehydrogenase [NAD(+)], cytoplasmic (Gpd1)
2. Isododecanoyl-CoA + Glycerol 3-phosphate => Coenzyme A + LysoPA(i-12:0/0:0); enzyme: Glycerol-3-phosphate acyltransferase
3. LysoPA(i-12:0/0:0) + Isooctadecanoyl-CoA => PA(i-12:0/i-18:0) + Coenzyme A; enzyme: 1-Acyl-sn-glycerol-3-phosphate acyltransferase epsilon
4. Cytidine triphosphate + PA(i-12:0/i-18:0) => Pyrophosphate + CDP-DG(i-12:0/i-18:0); enzyme: Phosphatidate cytidylyltransferase 2
5. CDP-DG(i-12:0/i-18:0) + Glycerol 3-phosphate => PGP(i-12:0/i-18:0) + Cytidine monophosphate; enzyme: CDP-diacylglycerol--glycerol-3-phosphate 3-phosphatidyltransferase, mitochondrial

Proteins:
Glycerol-3-phosphate dehydrogenase [NAD(+)], cytoplasmic (Gpd1, P13707); Glycerol-3-phosphate dehydrogenase [NAD(+)], cytoplasmic (Gpd1, Q5DTS5); 1-Acyl-sn-glycerol-3-phosphate acyltransferase epsilon (Agpat5, Q9D1E8); 1-acyl-sn-glycerol-3-phosphate acyltransferase epsilon (Agpat5, Q8CGN6); Phosphatidate cytidylyltransferase 2 (Cds2, Q99L43); Phosphatidate cytidylyltransferase 2 (Cds2, Q6NSU1); CDP-diacylglycerol--glycerol-3-phosphate 3-phosphatidyltransferase, mitochondrial (Pgs1, Q8BHF7); CDP-diacylglycerol--glycerol-3-phosphate 3-phosphatidyltransferase, mitochondrial (Pgs1, Q8R4R7); Phosphatidylglycerophosphatase and protein-tyrosine phosphatase 1 (Ptpmt1, Q66GT5); Phosphatidylglycerophosphatase and protein-tyrosine phosphatase 1 (Ptpmt1, Q9D622); Glycerol-3-phosphate acyltransferase; Cardiolipin synthase

Genes in the diagram:
Gpam, Crls1

Metabolites:
CDP-DG(i-12:0/i-18:0); Coenzyme A; Cytidine monophosphate; Cytidine triphosphate; Dihydroxyacetone phosphate; Glycerol 3-phosphate; Hydrogen Ion; Isododecanoyl-CoA; Isooctadecanoyl-CoA; LysoPA(i-12:0/0:0); NAD; NADH; PA(i-12:0/i-18:0); PG(16:0/16:0); PGP(i-12:0/i-18:0); Phosphate; Pyrophosphate; Water